Cardiolipin Biosynthesis CL(i-15:0/i-16:0/i-16:0/24:0) (SMP0518241)

Organism: Mus musculus
Category: Metabolite Pathway / Metabolic

Description:
Cardiolipin (CL) is an important component of the inner mitochondrial membrane where it constitutes about 20% of the total lipid composition. It is essential for the optimal function of numerous enzymes that are involved in mitochondrial energy metabolism (Wikipedia). Cardiolipin biosynthesis occurs mainly in the mitochondria, but there also exists an alternative synthesis route for CDP-diacylglycerol that takes place in the endoplasmic reticulum. This second route may supplement this pathway. All membrane-localized enzymes are coloured dark green in the image. First, dihydroxyacetone phosphate (or glycerone phosphate) from glycolysis is used by the cytosolic enzyme glycerol-3-phosphate dehydrogenase [NAD(+)] to synthesize sn-glycerol 3-phosphate. Second, the mitochondrial outer membrane enzyme glycerol-3-phosphate acyltransferase esterifies an acyl-group to the sn-1 position of sn-glycerol 3-phosphate to form 1-acyl-sn-glycerol 3-phosphate (lysophosphatidic acid or LPA). Third, the enzyme 1-acyl-sn-glycerol-3-phosphate acyltransferase converts LPA into phosphatidic acid (PA or 1,2-diacyl-sn-glycerol 3-phosphate) by esterifying an acyl-group to the sn-2 position of the glycerol backbone. PA is then transferred to the inner mitochondrial membrane to continue cardiolipin synthesis. Fourth, magnesium-dependent phosphatidate cytidylyltransferase catalyzes the conversion of PA into CDP-diacylglycerol. Fifth, CDP-diacylglycerol--glycerol-3-phosphate 3-phosphatidyltransferase synthesizes phosphatidylglycerophosphate (PGP). Sixth, phosphatidylglycerophosphatase and protein-tyrosine phosphatase dephosphorylates PGP to form phosphatidylglycerol (PG). Last, cardiolipin synthase catalyzes the synthesis of cardiolipin by transferring a phosphatidyl group from a second CDP-diacylglycerol to PG. It requires a divalent metal cation cofactor.

Reactions among these elements:
1. Dihydroxyacetone phosphate + NADH => Glycerol 3-phosphate + NAD; enzyme: Glycerol-3-phosphate dehydrogenase [NAD(+)], cytoplasmic (Gpd1)
2. Isopentadecanoyl-CoA + Glycerol 3-phosphate => Coenzyme A + LysoPA(i-15:0/0:0); enzyme: Glycerol-3-phosphate acyltransferase

Proteins:
Glycerol-3-phosphate dehydrogenase [NAD(+)], cytoplasmic (Gpd1, P13707); Glycerol-3-phosphate dehydrogenase [NAD(+)], cytoplasmic (Gpd1, Q5DTS5); 1-Acyl-sn-glycerol-3-phosphate acyltransferase epsilon (Agpat5, Q9D1E8); 1-acyl-sn-glycerol-3-phosphate acyltransferase epsilon (Agpat5, Q8CGN6); Phosphatidate cytidylyltransferase 2 (Cds2, Q99L43); Phosphatidate cytidylyltransferase 2 (Cds2, Q6NSU1); CDP-diacylglycerol--glycerol-3-phosphate 3-phosphatidyltransferase, mitochondrial (Pgs1, Q8BHF7); CDP-diacylglycerol--glycerol-3-phosphate 3-phosphatidyltransferase, mitochondrial (Pgs1, Q8R4R7); Phosphatidylglycerophosphatase and protein-tyrosine phosphatase 1 (Ptpmt1, Q66GT5); Phosphatidylglycerophosphatase and protein-tyrosine phosphatase 1 (Ptpmt1, Q9D622); Glycerol-3-phosphate acyltransferase; Cardiolipin synthase

Genes in the diagram:
Gpam, Crls1

Metabolites:
CDP-DG(i-15:0/i-16:0); Coenzyme A; Cytidine monophosphate; Cytidine triphosphate; Dihydroxyacetone phosphate; Glycerol 3-phosphate; Hydrogen Ion; Isohexadecanoyl-CoA; Isopentadecanoyl-CoA; LysoPA(i-15:0/0:0); NAD; NADH; PG(16:0/16:0); Phosphate; Pyrophosphate; Water

References:
PMID 3027100, PMID 3755721, PMID 3015943, PMID 1721057, PMID 16682971, PMID 16141072